A KEGG organism pathway
Organism: Marinobacter sp. Arc7-DN-1 (Prokaryotes > Bacteria > other Gammaproteobacteria > Marinobacter) (part 2 of 3)
The steps and any description are KEGG's general ones. This genome's genes are matched to them by orthology.

Reaction sequence 14:
Step 6: LL-2,6-Diaminoheptanedioate <=> meso-2,6-Diaminoheptanedioate (R02735, EC 5.1.1.7). Catalysed by diaminopimelate epimerase: D0851_14960.
Step 7: meso-2,6-Diaminoheptanedioate <=> L-Lysine. meso-2,6-Diaminoheptanedioate <=> L-Lysine + CO2 (R00451, EC 4.1.1.20). Catalysed by diaminopimelate decarboxylase: lysA (D0851_14955).

Reaction sequence 15 (genes listed for only part of it):
Step 1: Acetyl-CoA + Oxaloacetate <=> Citrate. Citrate + CoA <=> Acetyl-CoA + H2O + Oxaloacetate (R00351, EC 2.3.3.1, 2.3.3.5). Catalysed by citrate synthase: gltA (D0851_00935); 2-methylcitrate synthase: D0851_03265.
Step 2: Citrate <=> cis-Aconitate. Citrate <=> cis-Aconitate + H2O (R01325, EC 4.2.1.3). Catalysed by aconitate hydratase 2 / 2-methylisocitrate dehydratase: D0851_04205; aconitate hydratase A / 2-methylisocitrate dehydratase: acnA (D0851_11170).
Step 3: cis-Aconitate <=> Isocitrate. Isocitrate <=> cis-Aconitate + H2O (R01900, EC 4.2.1.3). Catalysed by aconitate hydratase 2 / 2-methylisocitrate dehydratase: D0851_04205; aconitate hydratase A / 2-methylisocitrate dehydratase: acnA.
Step 4: Isocitrate <=> Glyoxylate. Isocitrate <=> Succinate + Glyoxylate (R00479, EC 4.1.3.1). Catalysed by isocitrate/methylisocitrate lyase: D0851_10215.
Step 5: Acetyl-CoA + Glyoxylate <=> (S)-Malate. (S)-Malate + CoA <=> Acetyl-CoA + H2O + Glyoxylate (R00472, EC 2.3.3.9). Catalysed by malate synthase: D0851_04130.
Step 6: (S)-Malate <=> Oxaloacetate. Reaction R00342. No gene is listed for this step.

Reaction sequence 16:
Step 1: L-Valine <=> 3-Methyl-2-oxobutanoic acid. Reaction R01214 (D0851_15965), as in step 5 of reaction sequence 1.
Step 2: 3-Methyl-2-oxobutanoic acid <=> 2-Dehydropantoate. 5,10-Methylenetetrahydrofolate + 3-Methyl-2-oxobutanoic acid + H2O <=> Tetrahydrofolate + 2-Dehydropantoate (R01226, EC 2.1.2.11). Catalysed by 3-methyl-2-oxobutanoate hydroxymethyltransferase: panB (D0851_15355).
Step 3: 2-Dehydropantoate <=> (R)-Pantoate. (R)-Pantoate + NADP+ <=> 2-Dehydropantoate + NADPH + H+ (R02472, EC 1.1.1.169). Catalysed by 2-dehydropantoate 2-reductase: D0851_19985.
Step 4: New starting compound: L-Aspartate <=> beta-Alanine. L-Aspartate <=> beta-Alanine + CO2 (R00489, EC 4.1.1.15). Catalysed by glutamate decarboxylase: panP (D0851_10710).
Step 5: (R)-Pantoate + beta-Alanine <=> Pantothenate. ATP + (R)-Pantoate + beta-Alanine <=> AMP + Diphosphate + Pantothenate (R02473, EC 6.3.2.1). Catalysed by pantoate--beta-alanine ligase: D0851_15350.

Reaction sequence 17 (genes listed for only part of it):
Step 1: Ammonia <=> L-Glutamine. ATP + L-Glutamate + Ammonia <=> ADP + Orthophosphate + L-Glutamine (R00253, EC 6.3.1.2). Catalysed by glutamine synthetase: glnT (D0851_09830), D0851_15895, D0851_18300.
Step 2: L-Glutamine <=> Carbamoyl phosphate. 2 ATP + L-Glutamine + HCO3- + H2O <=> 2 ADP + Orthophosphate + L-Glutamate + Carbamoyl phosphate (R00575, EC 6.3.5.5). Catalysed by carbamoyl-phosphate synthase large subunit: D0851_09390; carbamoyl-phosphate synthase small subunit: D0851_09395.
Step 3: Carbamoyl phosphate <=> L-Citrulline. Carbamoyl phosphate + L-Ornithine <=> Orthophosphate + L-Citrulline (R01398, EC 2.1.3.3). Catalysed by ornithine carbamoyltransferase: D0851_13950, argF (D0851_17515).
Step 4: L-Citrulline <=> N-(L-Arginino)succinate. ATP + L-Citrulline + L-Aspartate <=> AMP + Diphosphate + N-(L-Arginino)succinate (R01954, EC 6.3.4.5). Catalysed by argininosuccinate synthase: D0851_05175.
Step 5: N-(L-Arginino)succinate <=> L-Arginine. N-(L-Arginino)succinate <=> Fumarate + L-Arginine (R01086, EC 4.3.2.1). Catalysed by argininosuccinate lyase: argH (D0851_14935).
Step 6: L-Arginine <=> CO2 + Ammonia. Reaction R13308. No gene is listed for this step.

Reaction sequence 18 (genes listed for only part of it):
Step 1: D-Glucose 1-phosphate <=> ADP-glucose. ATP + D-Glucose 1-phosphate <=> Diphosphate + ADP-glucose (R00948, EC 2.7.7.27). Catalysed by glucose-1-phosphate adenylyltransferase: glgC (D0851_02090).
Step 2: ADP-glucose <=> Amylose. ADP-glucose + Amylose <=> ADP + Amylose (R02421, EC 2.4.1.21). Catalysed by starch synthase: glgA (D0851_02100).
Step 3: Amylose <=> Starch (R02110, EC 2.4.1.18). Catalysed by 1,4-alpha-glucan branching enzyme: glgB (D0851_02095).
Step 4: Starch <=> Maltodextrin. Starch + n H2O <=> (n+1) Maltodextrin (R11261, EC 3.2.1.68). Catalysed by isoamylase: D0851_02225.
Step 5: Maltodextrin <=> 1-alpha-D-[(1->4)-alpha-D-Glucosyl](n-1)-alpha-D-glucopyranoside. Reaction R01824. No gene is listed for this step.
Step 6: 1-alpha-D-[(1->4)-alpha-D-Glucosyl](n-1)-alpha-D-glucopyranoside <=> alpha,alpha-Trehalose. Reaction R11256. No gene is listed for this step.

Reaction sequence 19:
Step 1: Dimethylallyl diphosphate + Isopentenyl diphosphate <=> Geranyl diphosphate. Dimethylallyl diphosphate + Isopentenyl diphosphate <=> Diphosphate + Geranyl diphosphate (R01658, EC 2.5.1.1). Catalysed by geranylgeranyl diphosphate synthase, type II: D0851_16715.
Step 2: Geranyl diphosphate + Isopentenyl diphosphate <=> trans,trans-Farnesyl diphosphate. Geranyl diphosphate + Isopentenyl diphosphate <=> Diphosphate + trans,trans-Farnesyl diphosphate (R02003, EC 2.5.1.10). Catalysed by geranylgeranyl diphosphate synthase, type II: D0851_16715.
Step 3: trans,trans-Farnesyl diphosphate + Isopentenyl diphosphate <=> Geranylgeranyl diphosphate. trans,trans-Farnesyl diphosphate + Isopentenyl diphosphate <=> Diphosphate + Geranylgeranyl diphosphate (R02061, EC 2.5.1.29). Catalysed by geranylgeranyl diphosphate synthase, type II: D0851_16715.

Reaction sequence 20 (genes listed for only part of it):
Step 1: D-Glucose 1-phosphate <=> dTDP-glucose. dTTP + D-Glucose 1-phosphate <=> Diphosphate + dTDP-glucose (R02328, EC 2.7.7.24). Catalysed by glucose-1-phosphate thymidylyltransferase: rfbA (D0851_05420).
Step 2: dTDP-glucose <=> dTDP-4-oxo-6-deoxy-D-glucose. dTDP-glucose <=> dTDP-4-oxo-6-deoxy-D-glucose + H2O (R06513, EC 4.2.1.46). Catalysed by dTDP-glucose 4,6-dehydratase: rfbB (D0851_05425).
Step 3: dTDP-4-oxo-6-deoxy-D-glucose <=> dTDP-4-dehydro-beta-L-rhamnose. Reaction R06514. No gene is listed for this step.
Step 4: dTDP-4-dehydro-beta-L-rhamnose <=> dTDP-L-rhamnose. dTDP-L-rhamnose + NADP+ <=> dTDP-4-dehydro-beta-L-rhamnose + NADPH + H+ (R02777, EC 1.1.1.133). Catalysed by dTDP-4-dehydrorhamnose reductase: D0851_17215.

Reaction sequence 21 (genes listed for only part of it):
Step 1: Chorismate <=> Prephenate (R01715, EC 5.4.99.5). Catalysed by chorismate mutase / prephenate dehydratase: D0851_00250.
Step 2: Prephenate <=> L-Arogenate. Reaction R01731. No gene is listed for this step.
Step 3: L-Arogenate <=> L-Tyrosine. L-Arogenate + NAD+ <=> L-Tyrosine + CO2 + NADH + H+ (R00732, EC 1.3.1.43). Catalysed by cyclohexadieny/prephenate dehydrogenase / 3-phosphoshikimate 1-carboxyvinyltransferase: D0851_00260.

Further reactions:
* 3-Oxo-OPC8-CoA <=> OPC6-CoA. OPC6-CoA + Acetyl-CoA <=> CoA + 3-Oxo-OPC8-CoA (R07891, EC 2.3.1.16). Catalysed by acetyl-CoA acyltransferase: fadA (D0851_00910).
* 3-Oxo-OPC6-CoA <=> OPC4-CoA. OPC4-CoA + Acetyl-CoA <=> CoA + 3-Oxo-OPC6-CoA (R07895, EC 2.3.1.16). Catalysed by acetyl-CoA acyltransferase: fadA.
* 3-Oxo-OPC4-CoA <=> (+)-7-Isojasmonic acid CoA. (+)-7-Isojasmonic acid CoA + Acetyl-CoA <=> CoA + 3-Oxo-OPC4-CoA (R07899, EC 2.3.1.16). Catalysed by acetyl-CoA acyltransferase: fadA.
* Acetyl-CoA <=> Acetoacetyl-CoA. 2 Acetyl-CoA <=> CoA + Acetoacetyl-CoA (R00238, EC 2.3.1.16, 2.3.1.9). Catalysed by acetyl-CoA C-acetyltransferase: D0851_01605, D0851_05025, D0851_05705, D0851_08980, D0851_18510, D0851_19565; acetyl-CoA acyltransferase: fadA.
* trans-Anhydromevalonate 5-phosphate <=> Isopentenyl phosphate. trans-Anhydromevalonate 5-phosphate <=> Isopentenyl phosphate + CO2 (R12895, EC 4.1.1.126). Catalysed by flavin prenyltransferase: D0851_17145.
* 1,4-Dihydroxy-2-naphthoyl-CoA <=> 1,4-Dihydroxy-2-naphthoate. 1,4-Dihydroxy-2-naphthoyl-CoA + H2O <=> 1,4-Dihydroxy-2-naphthoate + CoA (R07262, EC 3.1.2.28). Catalysed by 1,4-dihydroxy-2-naphthoyl-CoA hydrolase: D0851_14150.
* 2-Phosphoglycolate <=> Glycolate. 2-Phosphoglycolate + H2O <=> Glycolate + Orthophosphate (R01334, EC 3.1.3.18). Catalysed by phosphoglycolate phosphatase: D0851_04330, D0851_08375, D0851_10445.
* Glycolate + Oxygen <=> Glyoxylate + Hydrogen peroxide (R00475, EC 1.1.3.15). Catalysed by glycolate dehydrogenase FAD-linked subunit: D0851_09125; glycolate dehydrogenase FAD-binding subunit: glcE (D0851_09120); glycolate dehydrogenase iron-sulfur subunit: D0851_09115.
* Glycine <=> L-Serine. 5,10-Methylenetetrahydrofolate + Glycine + H2O <=> Tetrahydrofolate + L-Serine (R00945, EC 2.1.2.1). Catalysed by glycine hydroxymethyltransferase: D0851_16235.
* Hydroxypyruvate <=> D-Glycerate. D-Glycerate + NAD+ <=> Hydroxypyruvate + NADH + H+ (R01388, EC 1.1.1.29). Catalysed by glycerate dehydrogenase: D0851_07990.
* D-Glycerate <=> 3-Phospho-D-glycerate. ATP + D-Glycerate <=> ADP + 3-Phospho-D-glycerate (R01514, EC 2.7.1.31). Catalysed by D-glycerate 3-kinase: D0851_19125.
* Glycine <=> Ammonia. Glycine + Tetrahydrofolate + NAD+ <=> 5,10-Methylenetetrahydrofolate + Ammonia + CO2 + NADH + H+ (R01221, EC 1.4.1.27). Catalysed by dihydrolipoyl dehydrogenase: lpdA (D0851_00970), D0851_10290; glycine cleavage system H protein: gcvH (D0851_16090).
* 1,4-Dihydroxy-2-naphthoate + all-trans-Polyprenyl diphosphate <=> Demethylmenaquinol. all-trans-Polyprenyl diphosphate + 1,4-Dihydroxy-2-naphthoate <=> Demethylmenaquinol + Diphosphate + CO2 (R10757, EC 2.5.1.74). Catalysed by 1,4-dihydroxy-2-naphthoate polyprenyltransferase: D0851_13050.
* Demethylmenaquinol <=> Menaquinol. Demethylmenaquinol + S-Adenosyl-L-methionine <=> Menaquinol + S-Adenosyl-L-homocysteine (R09736, EC 2.1.1.163). Catalysed by demethylmenaquinone methyltransferase / 2-methoxy-6-polyprenyl-1,4-benzoquinol methylase: ubiE.
* D-Mannose 6-phosphate <=> D-Mannose 1-phosphate (R01818, EC 5.4.2.8). Catalysed by phosphomannomutase: D0851_14740; phosphomannomutase / phosphoglucomutase: D0851_10595.
* D-Mannose 1-phosphate <=> GDP-mannose. GTP + D-Mannose 1-phosphate <=> Diphosphate + GDP-mannose (R00885, EC 2.7.7.13). Catalysed by mannose-1-phosphate guanylyltransferase: D0851_16020.
* Anthraniloyl-CoA <=> 2-Methylquinolin-4-ol. Anthraniloyl-CoA + 2 Malonyl-CoA <=> 2-Methylquinolin-4-ol + 3 CO2 + 3 CoA (R12049, EC 2.3.1.-). Catalysed by acyl carrier protein: D0851_04290.
* Indoleglycerol phosphate <=> Indole. Indoleglycerol phosphate <=> Indole + D-Glyceraldehyde 3-phosphate (R02340, EC 4.2.1.20). Catalysed by tryptophan synthase alpha chain: D0851_02635; tryptophan synthase beta chain: trpB; tryptophan synthase beta chain: D0851_08015.
* L-Methionine <=> S-Adenosyl-L-methionine. Orthophosphate + Diphosphate + S-Adenosyl-L-methionine <=> ATP + L-Methionine + H2O (R00177, EC 2.5.1.6). Catalysed by S-adenosylmethionine synthetase: D0851_07925.
* Prephenate <=> Phenylpyruvate. Prephenate <=> Phenylpyruvate + H2O + CO2 (R01373, EC 4.2.1.51). Catalysed by chorismate mutase / prephenate dehydratase: D0851_00250.
* Phenylpyruvate <=> L-Phenylalanine. L-Phenylalanine + 2-Oxoglutarate <=> Phenylpyruvate + L-Glutamate (R00694, EC 2.6.1.1, 2.6.1.9). Catalysed by aspartate aminotransferase: D0851_00300, D0851_10370; histidinol-phosphate aminotransferase: D0851_00255, D0851_05725.
* Siroheme <=> 12,18-Didecarboxysiroheme. Siroheme <=> 12,18-Didecarboxysiroheme + 2 CO2 (R12000, EC 4.1.1.111). Catalysed by siroheme decarboxylase: D0851_08700, D0851_08705, D0851_08710, D0851_08715.
* L-Arogenate <=> L-Phenylalanine. L-Arogenate <=> L-Phenylalanine + H2O + CO2 (R00691, EC 4.2.1.51). Catalysed by chorismate mutase / prephenate dehydratase: D0851_00250.
* L-Glutamate + L-Cysteine => gamma-L-Glutamyl-L-cysteine. ATP + L-Glutamate + L-Cysteine <=> ADP + Orthophosphate + gamma-L-Glutamyl-L-cysteine (R00894, EC 6.3.2.2). Catalysed by glutamate---cysteine ligase: D0851_14775.
* trans,trans-Farnesyl diphosphate <=> di-trans,poly-cis-Undecaprenyl diphosphate. trans,trans-Farnesyl diphosphate + 8 Isopentenyl diphosphate <=> di-trans,poly-cis-Undecaprenyl diphosphate + 8 Diphosphate (R06447, EC 2.5.1.31). Catalysed by undecaprenyl diphosphate synthase: uppS (D0851_19265).
* trans,trans-Farnesyl diphosphate <=> all-trans-Octaprenyl diphosphate. trans,trans-Farnesyl diphosphate + 5 Isopentenyl diphosphate <=> all-trans-Octaprenyl diphosphate + 5 Diphosphate (R09248, EC 2.5.1.90). Catalysed by octaprenyl-diphosphate synthase: D0851_16305.
* Acyl-carrier protein + Malonyl-CoA <=> Malonyl-[acyl-carrier protein]. Malonyl-CoA + Acyl-carrier protein <=> CoA + Malonyl-[acyl-carrier protein] (R01626, EC 2.3.1.39). Catalysed by [acyl-carrier-protein] S-malonyltransferase: fabD (D0851_04300).
* Acetyl-CoA <=> Malonyl-CoA. ATP + Acetyl-CoA + HCO3- <=> ADP + Orthophosphate + Malonyl-CoA (R00742, EC 6.4.1.2). Catalysed by acetyl-CoA carboxylase, biotin carboxylase subunit: accC (D0851_10130); acetyl-CoA carboxylase carboxyl transferase subunit alpha: accA (D0851_19785); acetyl-CoA carboxylase carboxyl transferase subunit beta: D0851_02630; acetyl-CoA carboxylase biotin carboxyl carrier protein: D0851_10125.
* Acetaldehyde <=> Acetate. Acetaldehyde + NAD+ + H2O <=> Acetate + NADH + H+ (R00710, EC 1.2.1.3). Catalysed by aldehyde dehydrogenase (NAD+): D0851_01585, D0851_09905, D0851_13715.
* Acetate <=> Acetyl-CoA. ATP + Acetate + CoA <=> AMP + Diphosphate + Acetyl-CoA (R00235, EC 6.2.1.1). Catalysed by acetyl-CoA synthetase: acs (D0851_17815), D0851_18230.
* Propanoyl-CoA + Acetyl-CoA <=> 2-Methylacetoacetyl-CoA. Propanoyl-CoA + Acetyl-CoA <=> CoA + 2-Methylacetoacetyl-CoA (R00927, EC 2.3.1.16). Catalysed by acetyl-CoA acyltransferase: fadA.
* Acetaldehyde <=> Acetate. Acetaldehyde + NADP+ + H2O <=> Acetate + NADPH + H+ (R00711, EC 1.2.1.-). Catalysed by aldehyde dehydrogenase: D0851_09795.
* Malonyl-CoA <=> Dodecanoyl-[acyl-carrier protein]. Malonyl-CoA + Acetyl-CoA <=> Dodecanoyl-[acyl-carrier protein] (R11671). Catalysed by 3-oxoacyl-[acyl-carrier protein] reductase: fabG (D0851_04295), D0851_05030, D0851_05125; enoyl-[acyl-carrier protein] reductase I: D0851_02560; [acyl-carrier-protein] S-malonyltransferase: fabD.
* 4-Hydroxybenzoyl-CoA <=> 4-Hydroxybenzoate. 4-Hydroxybenzoyl-CoA + H2O <=> 4-Hydroxybenzoate + CoA (R01301, EC 3.1.2.23). Catalysed by 4-hydroxybenzoyl-CoA thioesterase: D0851_03430.
* L-Aspartate <=> Oxaloacetate. L-Aspartate + 2-Oxoglutarate <=> Oxaloacetate + L-Glutamate (R00355, EC 2.6.1.1). Catalysed by aspartate aminotransferase: D0851_00300, D0851_10370.
* Oxaloacetate <=> Phosphoenolpyruvate. ATP + Oxaloacetate <=> ADP + Phosphoenolpyruvate + CO2 (R00341, EC 4.1.1.49). Catalysed by phosphoenolpyruvate carboxykinase (ATP): D0851_13300.
* Pyruvate <=> Phosphoenolpyruvate. ATP + Pyruvate + H2O <=> AMP + Phosphoenolpyruvate + Orthophosphate (R00199, EC 2.7.9.2). Catalysed by pyruvate, water dikinase: D0851_04375.
* Pyruvate <=> Phosphoenolpyruvate. ATP + Pyruvate <=> ADP + Phosphoenolpyruvate (R00200, EC 2.7.1.40). Catalysed by pyruvate kinase: pyk (D0851_04050).
* Pyruvate <=> Acetyl-CoA. Pyruvate + CoA + NAD+ <=> Acetyl-CoA + CO2 + NADH + H+ (R00209, EC 1.2.1.104). Catalysed by pyruvate dehydrogenase E1 component: aceE (D0851_09225); dihydrolipoyl dehydrogenase: lpdA, D0851_10290; pyruvate dehydrogenase E2 component (dihydrolipoyllysine-residue acetyltransferase): aceF (D0851_09220).
* Pyruvate <=> Acetyl-CoA. 2 Reduced ferredoxin + Acetyl-CoA + CO2 + 2 H+ <=> 2 Oxidized ferredoxin + Pyruvate + CoA (R01196, EC 1.2.7.1). Catalysed by pyruvate-ferredoxin/flavodoxin oxidoreductase: nifJ (D0851_10950), nifJ (D0851_18405).
* 4-Coumarate <=> 4-Hydroxystyrene. 4-Coumarate <=> 4-Hydroxystyrene + CO2 (R02952, EC 4.1.1.102). Catalysed by flavin prenyltransferase: D0851_17145.
* Sinapyl alcohol <=> Syringyl lignin (R03919, EC 1.11.1.21). Catalysed by catalase-peroxidase: katG (D0851_00425).
* L-Tyrosine <=> 3-(4-Hydroxyphenyl)pyruvate. L-Tyrosine + 2-Oxoglutarate <=> 3-(4-Hydroxyphenyl)pyruvate + L-Glutamate (R00734, EC 2.6.1.1, 2.6.1.9). Catalysed by aspartate aminotransferase: D0851_00300, D0851_10370; histidinol-phosphate aminotransferase: D0851_00255, D0851_05725.
* Coniferyl alcohol <=> Guaiacyl lignin (R02596, EC 1.11.1.21). Catalysed by catalase-peroxidase: katG.
* 4-Coumaryl alcohol <=> p-Hydroxyphenyl lignin (R04007, EC 1.11.1.21). Catalysed by catalase-peroxidase: katG.
* Dimethylallyl diphosphate <=> tRNA containing 6-isopentenyladenosine. Dimethylallyl diphosphate + tRNA adenine <=> Diphosphate + tRNA containing 6-isopentenyladenosine (R01122, EC 2.5.1.75). Catalysed by tRNA dimethylallyltransferase: miaA (D0851_06075).
* Dimethylallyl diphosphate <=> 1-Hydroxy-2-methyl-2-butenyl 4-diphosphate. Dimethylallyl diphosphate + 2 Oxidized ferredoxin + H2O <=> 1-Hydroxy-2-methyl-2-butenyl 4-diphosphate + 2 Reduced ferredoxin + 2 H+ (R08210, EC 1.17.7.4). Catalysed by 4-hydroxy-3-methylbut-2-en-1-yl diphosphate reductase: D0851_16360.
* Menaquinone <=> Menaquinol. Menaquinone + H+ + NADH <=> Menaquinol + NAD+ (R02964, EC 1.6.5.2). Catalysed by NAD(P)H dehydrogenase (quinone): D0851_07125; NAD(P)H dehydrogenase (quinone): D0851_08740.
* Phylloquinol <=> Phylloquinone. Phylloquinone + NADH + H+ <=> Phylloquinol + NAD+ (R03816, EC 1.6.5.2). Catalysed by NAD(P)H dehydrogenase (quinone): D0851_07125; NAD(P)H dehydrogenase (quinone): D0851_08740.
* Diacetyl <=> (S)-Acetoin. Diacetyl + NADH + H+ <=> (S)-Acetoin + NAD+ (R09078, EC 1.1.1.304). Catalysed by meso-butanediol dehydrogenase / (S,S)-butanediol dehydrogenase / diacetyl reductase: D0851_08840.
* L-Valine <=> 3-Methyl-2-oxobutanoic acid. L-Valine + Pyruvate <=> 3-Methyl-2-oxobutanoic acid + L-Alanine (R01215, EC 2.6.1.66). Catalysed by valine--pyruvate aminotransferase: D0851_19915; alanine-synthesizing transaminase: D0851_03760.
* L-Valine <=> 3-Methyl-2-oxobutanoic acid. L-Valine + H2O + NAD+ <=> 3-Methyl-2-oxobutanoic acid + Ammonia + NADH + H+ (R01434, EC 1.4.1.9). Catalysed by leucine dehydrogenase: D0851_06515.
* L-Isoleucine <=> (S)-3-Methyl-2-oxopentanoic acid. L-Isoleucine + NAD+ + H2O <=> (S)-3-Methyl-2-oxopentanoic acid + Ammonia + NADH + H+ (R02196, EC 1.4.1.9). Catalysed by leucine dehydrogenase: D0851_06515.
* 2-Oxoglutarate <=> Succinyl-CoA. 2-Oxoglutarate + CoA + NAD+ <=> Succinyl-CoA + CO2 + NADH + H+ (R08549, EC 1.2.1.105). Catalysed by 2-oxoglutarate dehydrogenase E1 component: D0851_00960; dihydrolipoyl dehydrogenase: lpdA, D0851_10290; 2-oxoglutarate dehydrogenase E2 component (dihydrolipoamide succinyltransferase): D0851_00965.
* L-Glutamate <=> 2-Oxoglutarate. 2 L-Glutamate + NADP+ <=> L-Glutamine + 2-Oxoglutarate + NADPH + H+ (R00114, EC 1.4.1.13). Catalysed by glutamate synthase (NADPH) large chain: D0851_16205; glutamate synthase (NADPH) small chain: D0851_16210.
* L-Glutamate <=> L-Glutamyl 5-phosphate. ATP + L-Glutamate <=> ADP + L-Glutamyl 5-phosphate (R00239, EC 2.7.2.11). Catalysed by glutamate 5-kinase: D0851_16325.
* L-Glutamate <=> N-Acetyl-L-glutamate. Acetyl-CoA + L-Glutamate <=> CoA + N-Acetyl-L-glutamate (R00259, EC 2.3.1.1). Catalysed by glutamate N-acetyltransferase / amino-acid N-acetyltransferase: argJ (D0851_16690); amino-acid N-acetyltransferase: D0851_10575.
* N-Acetyl-L-glutamate <=> N-Acetyl-L-glutamate 5-phosphate. ATP + N-Acetyl-L-glutamate <=> ADP + N-Acetyl-L-glutamate 5-phosphate (R02649, EC 2.7.2.8). Catalysed by acetylglutamate kinase: argB (D0851_10590).
* L-Glutamate + L-Aspartate 4-semialdehyde <=> 2-Oxoglutarate + L-2,4-Diaminobutanoate (R06977, EC 2.6.1.76). Catalysed by diaminobutyrate-2-oxoglutarate transaminase: ectB (D0851_11655).
* Uroporphyrinogen I <=> Coproporphyrinogen I. Uroporphyrinogen I <=> Coproporphyrinogen I + 4 CO2 (R04972, EC 4.1.1.37). Catalysed by uroporphyrinogen decarboxylase: D0851_16215.
* Heme <=> Heme O. Heme + H2O + trans,trans-Farnesyl diphosphate <=> Heme O + Diphosphate (R07411, EC 2.5.1.141). Catalysed by heme o synthase: D0851_12215.
* Heme O <=> Heme A. Heme O + H2O + 2 Acceptor <=> Heme A + 2 Reduced acceptor (R07412, EC 1.17.99.9). Catalysed by heme a synthase: D0851_12220.
* 3-Phospho-D-glycerate <=> 3-Phospho-D-glyceroyl phosphate. ATP + 3-Phospho-D-glycerate <=> ADP + 3-Phospho-D-glyceroyl phosphate (R01512, EC 2.7.2.3). Catalysed by phosphoglycerate kinase: D0851_07905.
* 3-Phospho-D-glycerate <=> 3-Phosphonooxypyruvate. 3-Phospho-D-glycerate + NAD+ <=> 3-Phosphonooxypyruvate + NADH + H+ (R01513, EC 1.1.1.95). Catalysed by D-3-phosphoglycerate dehydrogenase / 2-oxoglutarate reductase: D0851_06305.
* L-Serine <=> Pyruvate. L-Serine <=> Pyruvate + Ammonia (R00220, EC 4.3.1.17, 4.3.1.19). Catalysed by L-serine dehydratase: D0851_07145; threonine dehydratase: ilvA (D0851_10080).
* L-Serine <=> O-Phospho-L-serine. O-Phospho-L-serine + H2O <=> L-Serine + Orthophosphate (R00582, EC 3.1.3.3). Catalysed by phosphoserine phosphatase: serB (D0851_06155); phosphoserine / homoserine phosphotransferase: thrH.
* O-Phospho-L-serine <=> 3-Phosphonooxypyruvate. O-Phospho-L-serine + 2-Oxoglutarate <=> 3-Phosphonooxypyruvate + L-Glutamate (R04173, EC 2.6.1.52). Catalysed by phosphoserine aminotransferase: D0851_00245, D0851_08195.
* L-Cystathionine <=> L-Homocysteine. L-Cystathionine + H2O <=> L-Homocysteine + Ammonia + Pyruvate (R01286, EC 4.4.1.13). Catalysed by cysteine-S-conjugate beta-lyase: D0851_13060.
* L-Homocysteine <=> L-Methionine. 5-Methyltetrahydrofolate + L-Homocysteine <=> Tetrahydrofolate + L-Methionine (R00946, EC 2.1.1.13). Catalysed by 5-methyltetrahydrofolate--homocysteine methyltransferase: D0851_02475.
* 2-(2'-Methylthio)ethylmalic acid <=> 3-(2'-Methylthio)ethylmalic acid (R08620, EC 4.2.1.170). Catalysed by 3-isopropylmalate/(R)-2-methylmalate dehydratase large subunit: leuC.
* 2-Oxo-5-methylthiopentanoic acid <=> Homomethionine. 2-Oxo-5-methylthiopentanoic acid + L-Amino acid <=> Homomethionine + 2-Oxo acid (R08622, EC 2.6.1.-). Catalysed by branched-chain amino acid aminotransferase: D0851_15965.
* L-Homocysteine <=> L-Methionine. 5-Methyltetrahydropteroyltri-L-glutamate + L-Homocysteine <=> Tetrahydropteroyltri-L-glutamate + L-Methionine (R04405, EC 2.1.1.14). Catalysed by 5-methyltetrahydropteroyltriglutamate--homocysteine methyltransferase: D0851_16080.
* 2-Phospho-D-glycerate <=> Phosphoenolpyruvate. 2-Phospho-D-glycerate <=> Phosphoenolpyruvate + H2O (R00658, EC 4.2.1.11). Catalysed by enolase 1/2/3: D0851_03965, D0851_19805.
* 2-Phospho-D-glycerate <=> 3-Phospho-D-glycerate (R01518, EC 5.4.2.12). Catalysed by 2,3-bisphosphoglycerate-independent phosphoglycerate mutase: D0851_09000.
* Ammonia <=> Carbamoyl phosphate. ATP + Ammonia + HCO3- <=> ADP + Carbamoyl phosphate + H2O (R00150, EC 2.7.2.2). Catalysed by carbamate kinase: arcC (D0851_13955).
* Ammonia <=> L-Glutamine. L-Glutamine + H2O <=> L-Glutamate + Ammonia (R00256, EC 6.3.5.5). Catalysed by carbamoyl-phosphate synthase large subunit: D0851_09390; carbamoyl-phosphate synthase small subunit: D0851_09395.
* L-Proline <=> (S)-1-Pyrroline-5-carboxylate. L-Proline + NAD+ <=> (S)-1-Pyrroline-5-carboxylate + NADH + H+ (R01248, EC 1.5.1.2). Catalysed by pyrroline-5-carboxylate reductase: D0851_15130.
* L-Proline <=> (S)-1-Pyrroline-5-carboxylate. L-Proline + NADP+ <=> (S)-1-Pyrroline-5-carboxylate + NADPH + H+ (R01251, EC 1.5.1.2). Catalysed by pyrroline-5-carboxylate reductase: D0851_15130.
* L-Proline <=> (S)-1-Pyrroline-5-carboxylate. L-Proline + Quinone <=> (S)-1-Pyrroline-5-carboxylate + Hydroquinone (R01253, EC 1.5.5.2). Catalysed by RHH-type transcriptional regulator, proline utilization regulon repressor / proline dehydrogenase / delta 1-pyrroline-5-carboxylate dehydrogenase: putA (D0851_06835).
* ATP + Glycerol <=> ADP + sn-Glycerol 3-phosphate (R00847, EC 2.7.1.30). Catalysed by glycerol kinase: glpK (D0851_04005), glpK (D0851_17505).
* Links D-Glyceraldehyde and D-Glycerate. D-Glyceraldehyde + NAD+ + H2O <=> D-Glycerate + NADH + H+ (R01752, EC 1.2.1.3). Catalysed by aldehyde dehydrogenase (NAD+): D0851_01585, D0851_09905, D0851_13715.
* Links Triacylglycerol and 1,2-Diacyl-sn-glycerol. Triacylglycerol + H2O <=> 1,2-Diacyl-sn-glycerol + Fatty acid (R02250, EC 3.1.1.3). Catalysed by triacylglycerol lipase: D0851_10345, D0851_15445; TAG lipase / steryl ester hydrolase / phospholipase A2 / LPA acyltransferase: D0851_02790.
* CDP-diacylglycerol <=> Phosphatidylserine. CDP-diacylglycerol + L-Serine <=> CMP + Phosphatidylserine (R01800, EC 2.7.8.8). Catalysed by CDP-diacylglycerol---serine O-phosphatidyltransferase: pssA (D0851_16460).
* Phosphatidylserine <=> Phosphatidylethanolamine. Phosphatidylserine <=> Phosphatidylethanolamine + CO2 (R02055, EC 4.1.1.65). Catalysed by phosphatidylserine decarboxylase: psd (D0851_06125).
* Phosphatidate <=> CDP-diacylglycerol. CTP + Phosphatidate <=> Diphosphate + CDP-diacylglycerol (R01799, EC 2.7.7.41). Catalysed by phosphatidate cytidylyltransferase: D0851_19270.
* Phosphatidate <=> 1-Acyl-sn-glycerol 3-phosphate. Phosphatidate + CoA <=> 1-Acyl-sn-glycerol 3-phosphate + Acyl-CoA (R02241, EC 2.3.1.51). Catalysed by 1-acyl-sn-glycerol-3-phosphate acyltransferase: D0851_10855, D0851_11210; TAG lipase / steryl ester hydrolase / phospholipase A2 / LPA acyltransferase: D0851_02790.
* Links Triacylglycerol and 1,2-Diacyl-sn-glycerol. Triacylglycerol + CoA <=> 1,2-Diacyl-sn-glycerol + Acyl-CoA (R02251, EC 2.3.1.20). Catalysed by wax synthase / diacylglycerol O-acyltransferase: D0851_08035, D0851_09455, D0851_09970, D0851_11565, D0851_16290.
* Phosphatidylcholine <=> (9Z,12Z,15Z)-Octadecatrienoic acid. Phosphatidylcholine + H2O <=> 1-Acyl-sn-glycero-3-phosphocholine + (9Z,12Z,15Z)-Octadecatrienoic acid (R07859, EC 3.1.1.4). Catalysed by phospholipase A1/A2: D0851_14745; TAG lipase / steryl ester hydrolase / phospholipase A2 / LPA acyltransferase: D0851_02790.
* Phosphatidylcholine <=> (9Z,12Z,15Z)-Octadecatrienoic acid. Phosphatidylcholine + H2O <=> 2-Acyl-sn-glycero-3-phosphocholine + (9Z,12Z,15Z)-Octadecatrienoic acid (R07860, EC 3.1.1.32). Catalysed by phospholipase A1/A2: D0851_14745.
* ADP <=> ATP. ATP + NDP <=> ADP + Nucleoside triphosphate (R00331, EC 2.7.4.6). Catalysed by nucleoside-diphosphate kinase: D0851_00790.

The pathway described above: Biosynthesis of secondary metabolites - Marinobacter sp. Arc7-DN-1
KEGG pathway mara01110
